Pathway: D-Amino acid metabolism - Bacillus subtilis subsp. subtilis JH642
KEGG pathway bsul00470
Organism: Bacillus subtilis subsp. subtilis JH642 (Prokaryotes > Bacteria > Bacilli > Bacillus)
Genes are placed on KEGG's reference pathway by orthology. The organism may not use every step.
Class: Metabolism > Metabolism of other amino acids

[Reactions]
- D-Ornithine <=> 5-Amino-2-oxopentanoic acid. D-Ornithine + 2-Oxo acid <=> 5-Amino-2-oxopentanoic acid + D-Amino acid (R02459, EC 2.6.1.21). Catalysed by D-alanine transaminase: dat (BSUA_01062).
- D-Arginine <=> 5-Guanidino-2-oxopentanoate. D-Arginine + 2-Oxo acid <=> 5-Guanidino-2-oxopentanoate + D-Amino acid (R02924, EC 2.6.1.21). Catalysed by D-alanine transaminase: dat.
- L-Arginine <=> D-Arginine (R00567, EC 5.1.1.10). Catalysed by amino-acid racemase: racX (BSUA_03671).
- L-Alanine <=> D-Alanine (R00401, EC 5.1.1.1). Catalysed by alanine racemase: alrA (BSUA_00507), alrB (BSUA_01896).
- D-Alanine <=> Pyruvate. D-Alanine + 2-Oxoglutarate <=> Pyruvate + D-Glutamate (R01148, EC 2.6.1.21). Catalysed by D-alanine transaminase: dat.
- D-Alanine => D-Alanyl-D-alanine. ATP + 2 D-Alanine <=> ADP + Orthophosphate + D-Alanyl-D-alanine (R01150, EC 6.3.2.4). Catalysed by D-alanine-D-alanine ligase: ddl (BSUA_00499).
- D-Alanine <=> Pyruvate. D-Amino acid + Pyruvate <=> 2-Oxo acid + D-Alanine (R01344, EC 2.6.1.21). Catalysed by D-alanine transaminase: dat.
- D-Alanine => O-D-Alanyl-poly(ribitol phosphate). ATP + D-Alanine + Poly(ribitol phosphate) <=> AMP + Diphosphate + O-D-Alanyl-poly(ribitol phosphate) (R02718, EC 6.1.1.13). Catalysed by D-alanine--poly(phosphoribitol) ligase subunit 1: dltA (BSUA_04089); D-alanine--poly(phosphoribitol) ligase subunit 2: dltC (BSUA_04091).
- L-Glutamine <=> D-Glutamine (R00579, EC 5.1.1.10). Catalysed by amino-acid racemase: racX.
- D-Glutamine => D-Glutamate. D-Glutamine + H2O <=> D-Glutamate + Ammonia (R01579, EC 3.5.1.2). Catalysed by glutaminase: glsA (BSUA_00291), glsB (BSUA_01612); phosphoribosylformylglycinamidine synthase subunit PurQ / glutaminase: purQ (BSUA_00716).
- D-Glutamate => UDP-N-acetylmuramoyl-L-alanyl-D-glutamate. ATP + UDP-N-acetylmuramoyl-L-alanine + D-Glutamate <=> ADP + Orthophosphate + UDP-N-acetylmuramoyl-L-alanyl-D-glutamate (R02783, EC 6.3.2.9). Catalysed by UDP-N-acetylmuramoylalanine--D-glutamate ligase: murD (BSUA_01650).
- N-Acetyl-D-glutamate <=> N-Acetyl-L-glutamate (R13097, EC 5.1.1.25). Catalysed by L-Ala-D/L-Glu epimerase / N-acetyl-D-glutamate racemase: ykfB (BSUA_01415).
- L-Glutamate <=> D-Glutamate (R00260, EC 5.1.1.3). Catalysed by glutamate racemase: yrpC (BSUA_02861), racE (BSUA_03027).
- L-Serine <=> D-Serine (R00589, EC 5.1.1.10). Catalysed by amino-acid racemase: racX.
- D-Serine <=> Pyruvate. D-Serine <=> Pyruvate + Ammonia (R00221, EC 4.3.1.18). Catalysed by D-serine dehydratase: dsdA (BSUA_02550).
- L-Ornithine <=> D-Ornithine (R00672, EC 5.1.1.10). Catalysed by amino-acid racemase: racX.
- D-Phenylalanine <=> Phenylpyruvate. D-Phenylalanine + 2-Oxoglutarate <=> Phenylpyruvate + D-Glutamate (R01582, EC 2.6.1.21). Catalysed by D-alanine transaminase: dat.
- L-Cysteine <=> D-Cysteine (R00903, EC 5.1.1.10). Catalysed by amino-acid racemase: racX.
- LL-2,6-Diaminoheptanedioate <=> meso-2,6-Diaminoheptanedioate (R02735, EC 5.1.1.7). Catalysed by diaminopimelate epimerase: dapF (BSUA_03435).
- meso-2,6-Diaminoheptanedioate => L-Lysine. meso-2,6-Diaminoheptanedioate <=> L-Lysine + CO2 (R00451, EC 4.1.1.20). Catalysed by diaminopimelate decarboxylase: lysA (BSUA_02508).
- L-Lysine <=> D-Lysine (R00460, EC 5.1.1.10). Catalysed by amino-acid racemase: racX.
- D-Lysine => 6-Amino-2-oxohexanoate. D-Lysine + 2-Oxo acid <=> 6-Amino-2-oxohexanoate + D-Amino acid (R02851, EC 2.6.1.21). Catalysed by D-alanine transaminase: dat.
